Hyphomicrobium-nitrativorans (paromita98/RECONSTRUCTION-OF-GENOME-SCALE-METABOLIC-MODEL): NAD de novo biosynthesis I (from aspartate)
Organism: Hyphomicrobium nitrativorans
9 reactions and 4 genes.

1. ATP:nicotinamide-nucleotide adenylyltransferase (rxn00105_c0), EC 2.7.7.18
   ATP + Nicotinamide ribonucleotide ⇌ NAD + PPi  (cytosol)

2. L-Aspartic acid:oxygen oxidoreductase (deaminating) (rxn00262_c0), EC 1.4.3.16
   H2O + O2 + L-Aspartate → H2O2 + NH3 + Oxaloacetate  (cytosol)
   Genes: NC_022997_1_1402092_1403522 or NC_022997_1_384419_382635

3. L-aspartate:oxygen oxidoreductase (rxn00338_c0), EC 1.4.3.16
   O2 + L-Aspartate → H+ + H2O2 + Iminoaspartate  (cytosol)
   Genes: NC_022997_1_1402092_1403522 or NC_022997_1_384419_382635

4. glycerone phosphate:iminosuccinate alkyltransferase (cyclizing) (rxn02988_c0), EC 2.5.1.72
   Iminoaspartate + Glycerone-phosphate → 2 H2O + Phosphate + Quinolinate  (cytosol)
   Genes: NC_022997_1_1400718_1401593

5. Nicotinate-nucleotide:pyrophosphate phosphoribosyltransferase (carboxylating) (rxn02402_c0), EC 2.4.2.19
   H+ + PRPP + Quinolinate → CO2 + PPi + Nicotinate ribonucleotide  (cytosol)

6. ATP:nicotinamide-nucleotide adenylyltransferase (rxn02155_c0), EC 2.7.7.18
   ATP + Nicotinate ribonucleotide ⇌ PPi + Deamido-NAD  (cytosol)

7. deamido-NAD+:ammonia ligase (AMP-forming) (rxn00138_c0), EC 6.3.5.1
   NH3 + ATP + Deamido-NAD → 2 H+ + NAD + AMP + PPi  (cytosol)
   Genes: NC_022997_1_2936941_2935310

8. Deamido-NAD+:L-glutamine amido-ligase (AMP-forming) (rxn00190_c0), EC 6.3.5.1
   H2O + ATP + L-Glutamine + Deamido-NAD → 2 H+ + NAD + L-Glutamate + AMP + PPi  (cytosol)
   Genes: NC_022997_1_2936941_2935310

9. L-aspartate : fumarate oxidoreductase (deaminating) (rxn08168_c0), EC 1.4.3.16
   L-Aspartate + Fumarate → H+ + Succinate + Iminoaspartate  (cytosol)
   Genes: NC_022997_1_1402092_1403522 or NC_022997_1_384419_382635

Genes: NC_022997_1_2936941_2935310, NC_022997_1_1402092_1403522, NC_022997_1_384419_382635, NC_022997_1_1400718_1401593